One subsystem of SRR9220518.asm1 (Gibbons-Lab/2021_microbiome_course_data), a genome-scale metabolic model of an organism or community that the file does not name: 22 reactions and 9 genes.
The model file names no subsystems; reactions are grouped by the subsystem or pathway that their identifiers have in BiGG, VMH, KEGG or MetaCyc, so a group may be only a fragment of its pathway.

reaction | equation | compartment | EC | gene rule | PMID
D-alanine-D-alanine dipeptidase | D-Alanyl-D-alanine + H2O → 2 D-Alanine | cytosol | 3.4.13.22 | k141_35_31 | -
L-alanyl-gamma-L-glutamate peptidase | L-alanine-L-glutamate + H2O → L-Alanine + L-Glutamate | cytosol | 3.4.13.18 | - | -
Murein D,D-endopeptidase (murein3px4p) (periplasm) | H2O + Two disacharide linked murein units, tripeptide crosslinked tetrapeptide (A2pm->D-ala) (middle of chain) → Two linked disacharide tetrapeptide and tripeptide murein units (uncrosslinked, middle of chain) | periplasm | - | - | -
Murein lytic transglycosylase (murein4p3p) (periplasm) | Two linked disacharide tetrapeptide and tripeptide murein units (uncrosslinked, middle of chain) → N-Acetyl-D-glucosamine(anhydrous)N-Acetylmuramyl-tripeptide + N-Acetyl-D-glucosamine(anhydrous)N-Acetylmuramyl-tetrapeptide | periplasm | - | - | -
N-Acetyl-D-glucosamine(anhydrous)N-Acetylmuramyl-tripeptide amidase (periplasm) | N-Acetyl-D-glucosamine(anhydrous)N-Acetylmuramyl-tripeptide + H2O → L-alanine-D-glutamate-meso-2,6-diaminoheptanedioate + N-Acetyl-D-glucosamine(anhydrous)N-Acetylmuramic acid | periplasm | - | - | -
Tripeptide (LalaDgluMdap) transport via ABC system (periplasm) | L-alanine-D-glutamate-meso-2,6-diaminoheptanedioate [periplasm] + ATP [cytosol] + H2O [cytosol] → L-alanine-D-glutamate-meso-2,6-diaminoheptanedioate [cytosol] + ADP [cytosol] + H+ [cytosol] + Phosphate [cytosol] | several | - | k141_15_98 or (k141_15_126 and k141_15_98 and k141_35_149) or (k141_15_96 and k141_15_98 and k141_35_149) or (k141_15_96 and k141_35_149 and k141_35_150) or (k141_15_98 and k141_30_12 and k141_35_149) or (k141_30_12 and k141_35_149 and k141_35_150) | -
UDP-N-acetylmuramate:L-alanyl-gamma-D-glutamyl-meso-diaminopimelate ligase | L-alanine-D-glutamate-meso-2,6-diaminoheptanedioate + ATP + UDP-N-acetylmuramate → ADP + H+ + Phosphate + UDP-N-acetylmuramoyl-L-alanyl-D-gamma-glutamyl-meso-2,6-diaminopimelate | cytosol | - | k141_15_89 | -
GlcNAc-anhMurNAc transport in via proton symport (periplasm) | N-Acetyl-D-glucosamine(anhydrous)N-Acetylmuramic acid [periplasm] + H+ [periplasm] → N-Acetyl-D-glucosamine(anhydrous)N-Acetylmuramic acid [cytosol] + H+ [cytosol] | several | - | - | -
N-Acetyl-D-glucosamine(anhydrous)N-Acetylmuramyl beta -1,4-N-acetylglucosaminidase | N-Acetyl-D-glucosamine(anhydrous)N-Acetylmuramic acid + H2O → N-Acetyl-D-glucosamine + 1,6-anhydrous-N-Acetylmuramate | cytosol | - | k141_13_11 | -
N-acetylglucosamine kinase | N-Acetyl-D-glucosamine + ATP → N-Acetyl-D-glucosamine 6-phosphate + ADP + H+ | cytosol | 2.7.1.59 | - | -
1,6-anhydrous-N-Acetylmuramate kinase | 1,6-anhydrous-N-Acetylmuramate + ATP + H2O → N-acetylmuramate 6-phosphate + ADP + H+ | cytosol | - | - | -
GlcNAc-anhMurNAc tripeptide transport in via proton symport (periplasm) | N-Acetyl-D-glucosamine(anhydrous)N-Acetylmuramyl-tripeptide [periplasm] + H+ [periplasm] → N-Acetyl-D-glucosamine(anhydrous)N-Acetylmuramyl-tripeptide [cytosol] + H+ [cytosol] | several | - | - | -
N-Acetyl-D-glucosamine(anhydrous)N-Acetylmuramyl-tripeptide beta -1,4-N-acetylglucosaminidase | N-Acetyl-D-glucosamine(anhydrous)N-Acetylmuramyl-tripeptide + H2O → N-Acetyl-D-glucosamine + 1,6-anhydrous-N-Acetylmuramyl-tripeptide | cytosol | - | k141_13_11 | -
Anhydrous-N-Acetylmuramyl-tripeptide amidase | 1,6-anhydrous-N-Acetylmuramyl-tripeptide + H2O → L-alanine-D-glutamate-meso-2,6-diaminoheptanedioate + 1,6-anhydrous-N-Acetylmuramate | cytosol | - | - | -
N-Acetyl-D-glucosamine(anhydrous)N-Acetylmuramyl-tetrapeptide amidase (periplasm) | N-Acetyl-D-glucosamine(anhydrous)N-Acetylmuramyl-tetrapeptide + H2O → L-alanine-D-glutamate-meso-2,6-diaminoheptanedioate-D-alanine + N-Acetyl-D-glucosamine(anhydrous)N-Acetylmuramic acid | periplasm | - | - | -
Tetrapeptide (LalaDgluMdapDala) transport via ABC system (periplasm) | L-alanine-D-glutamate-meso-2,6-diaminoheptanedioate-D-alanine [periplasm] + ATP [cytosol] + H2O [cytosol] → L-alanine-D-glutamate-meso-2,6-diaminoheptanedioate-D-alanine [cytosol] + ADP [cytosol] + H+ [cytosol] + Phosphate [cytosol] | several | - | k141_15_98 or (k141_15_126 and k141_15_98 and k141_35_149) or (k141_15_96 and k141_15_98 and k141_35_149) or (k141_15_96 and k141_35_149 and k141_35_150) or (k141_15_98 and k141_30_12 and k141_35_149) or (k141_30_12 and k141_35_149 and k141_35_150) | -
UDP-N-acetylmuramate:L-alanyl-gamma-D-glutamyl-meso-diaminopimelate-D-alanine ligase | L-alanine-D-glutamate-meso-2,6-diaminoheptanedioate-D-alanine + ATP + UDP-N-acetylmuramate → ADP + H+ + Phosphate + UDP-N-acetylmuramoyl-L-alanyl-D-gamma-glutamyl-meso-2,6-diaminopimelate-D-alanine | cytosol | - | k141_15_89 | -
UDP-N-acetylmuramoyl-L-alanyl-D-gamma-glutamyl-meso-2,6-diaminopimelate-D-alanine L,D-carboxypeptidase | H2O + UDP-N-acetylmuramoyl-L-alanyl-D-gamma-glutamyl-meso-2,6-diaminopimelate-D-alanine → D-Alanine + UDP-N-acetylmuramoyl-L-alanyl-D-gamma-glutamyl-meso-2,6-diaminopimelate | cytosol | - | - | -
GlcNAc-anhMurNAc tetrapeptide transport in via proton symport (periplasm) | N-Acetyl-D-glucosamine(anhydrous)N-Acetylmuramyl-tetrapeptide [periplasm] + H+ [periplasm] → N-Acetyl-D-glucosamine(anhydrous)N-Acetylmuramyl-tetrapeptide [cytosol] + H+ [cytosol] | several | - | - | -
N-Acetyl-D-glucosamine(anhydrous)N-Acetylmuramyl-tetrapeptide beta -1,4-N-acetylglucosaminidase | N-Acetyl-D-glucosamine(anhydrous)N-Acetylmuramyl-tetrapeptide + H2O → N-Acetyl-D-glucosamine + 1,6-anhydrous-N-Acetylmuramyl-tetrapeptide | cytosol | - | k141_13_11 | -
Anhydrous-N-Acetylmuramyl-tetrapeptide amidase | 1,6-anhydrous-N-Acetylmuramyl-tetrapeptide + H2O → L-alanine-D-glutamate-meso-2,6-diaminoheptanedioate-D-alanine + 1,6-anhydrous-N-Acetylmuramate | cytosol | - | - | -
Murein L,D-endopeptidase (murein5px3p) (periplasm) | H2O + Two disacharide linked murein units, pentapeptide corsslinked tripeptide (A2pm->A2pm) (middle of chain) → Two linked disacharide pentapeptide and tripeptide murein units (uncrosslinked, middle of chain) | periplasm | - | - | -

Genes: k141_15_98, k141_15_126, k141_35_149, k141_15_96, k141_35_150, k141_30_12, k141_13_11, k141_35_31, k141_15_89

Subsystem: Murein Recycling